Pathway: Metabolic pathways - Aminobacter niigataensis (part 4 of 9)
KEGG pathway anj01100
Organism: Aminobacter niigataensis (Prokaryotes > Bacteria > Alphaproteobacteria > Aminobacter)
Derived from the reference map by orthology, which does not show that the pathway is active here.

Reductive citrate cycle (Arnon-Buchanan cycle) (module M00173, partly present)
9. 2-Oxoglutarate <=> Isocitrate. Reaction R00267 (icd), as in step 3 of module M00009.
10. Isocitrate <=> cis-Aconitate. Reaction R01900 (acnA), as in step 2 of module M00009.
11. cis-Aconitate <=> Citrate. Reaction R01325 (acnA), as in step 2 of module M00009.
12. Citrate <=> (3S)-Citryl-CoA. Reaction R01322. No gene is listed for this step.
13. (3S)-Citryl-CoA <=> Oxaloacetate + Acetyl-CoA. Reaction R00354. No gene is listed for this step.

Cobalamin biosynthesis, aerobic, uroporphyrinogen III => precorrin 2 => cobyrinate a,c-diamide (module M00925, partly present)
1. Uroporphyrinogen III <=> Precorrin 2. Reaction R03194 (cysG, cobA), as in step 1 of module M00924.
2. Precorrin 2 <=> Precorrin 3A. S-Adenosyl-L-methionine + Precorrin 2 <=> S-Adenosyl-L-homocysteine + Precorrin 3A + H+ (R03948, EC 2.1.1.130). Catalysed by precorrin-2/cobalt-factor-2 C20-methyltransferase: cobI.
3. Precorrin 3A <=> Precorrin 3B. Precorrin 3A + Oxygen + NADH + H+ <=> Precorrin 3B + NAD+ + H2O (R05217, EC 1.14.13.83). Catalysed by precorrin-3B synthase: sir (AMD1_2824).
4. Precorrin 3B <=> Precorrin 4. S-Adenosyl-L-methionine + Precorrin 3B <=> S-Adenosyl-L-homocysteine + Precorrin 4 (R05180, EC 2.1.1.131). Catalysed by precorrin-3B C17-methyltransferase / cobalt-factor III methyltransferase: cobJ.
5. Precorrin 4 <=> Precorrin 5. S-Adenosyl-L-methionine + Precorrin 4 <=> S-Adenosyl-L-homocysteine + Precorrin 5 (R05181, EC 2.1.1.133). Catalysed by precorrin-4/cobalt-precorrin-4 C11-methyltransferase: cobM.
6. Precorrin 5 <=> Precorrin 6X. Reaction R05219. No gene is listed for this step.
7. Precorrin 6X <=> Precorrin 6Y. Precorrin 6Y + NADP+ <=> Precorrin 6X + NADPH + H+ (R05150, EC 1.3.1.54). Catalysed by precorrin-6A/cobalt-precorrin-6A reductase: cobK.
8. Precorrin 6Y <=> Precorrin 8X. 2 S-Adenosyl-L-methionine + Precorrin 6Y <=> 2 S-Adenosyl-L-homocysteine + Precorrin 8X + CO2 (R05149, EC 2.1.1.132). Catalysed by precorrin-6B C5,15-methyltransferase / cobalt-precorrin-6B C5,C15-methyltransferase: cobL.
9. Precorrin 8X <=> Hydrogenobyrinate (R05177, EC 5.4.99.61). Catalysed by precorrin-8X/cobalt-precorrin-8 methylmutase: cobH.
10. Hydrogenobyrinate <=> Hydrogenobyrinate a,c diamide. Hydrogenobyrinate + 2 L-Glutamine + 2 ATP + 2 H2O <=> Hydrogenobyrinate a,c diamide + 2 Orthophosphate + 2 L-Glutamate + 2 ADP (R05224, EC 6.3.5.9). Catalysed by cobyrinic acid a,c-diamide synthase: cobB.
11. Hydrogenobyrinate a,c diamide <=> Cob(II)yrinate a,c diamide. Hydrogenobyrinate a,c diamide + Cobalt ion + ATP + H2O <=> Cob(II)yrinate a,c diamide + Orthophosphate + ADP + H+ (R05227, EC 6.6.1.2). Catalysed by cobaltochelatase CobN: AMD1_2825; cobaltochelatase CobS: cobS (AMD1_1695); cobaltochelatase CobT: cobT (AMD1_1696).

Formaldehyde assimilation, serine pathway (module M00346, partly present)
1. Glycine <=> L-Serine. Reaction R00945 (glyA), as in step 1 of module M00140.
2. L-Serine <=> Hydroxypyruvate. L-Serine + Glyoxylate <=> Hydroxypyruvate + Glycine (R00588, EC 2.6.1.45). Catalysed by alanine-glyoxylate transaminase / serine-glyoxylate transaminase / serine-pyruvate transaminase: sgaA (AMD1_4039), sgaA (AMD1_PA0209), sgaA (AMD1_PA0304).
3. Hydroxypyruvate <=> D-Glycerate. D-Glycerate + NAD+ <=> Hydroxypyruvate + NADH + H+ (R01388, EC 1.1.1.26, 1.1.1.81). Catalysed by glyoxylate reductase: gyaR (AMD1_0010); glyoxylate/hydroxypyruvate reductase: AMD1_5138, AMD1_PA0100.
4. D-Glycerate <=> 2-Phospho-D-glycerate. D-Glycerate + ATP <=> 2-Phospho-D-glycerate + ADP (R08572, EC 2.7.1.165). Catalysed by glycerate 2-kinase: ttuD (AMD1_1917), AMD1_PA0299.
5. 2-Phospho-D-glycerate <=> Phosphoenolpyruvate. Reaction R00658 (eno), as in step 9 of module M00001.
6. Phosphoenolpyruvate <=> Oxaloacetate. Reaction R00345 (ppc), as in step 3 of module M00173.
7. Oxaloacetate <=> (S)-Malate. Reaction R00342 (mdh), as in step 10 of module M00009.
8. (S)-Malate <=> L-Malyl-CoA. ATP + (S)-Malate + CoA <=> ADP + Orthophosphate + L-Malyl-CoA (R01256, EC 6.2.1.9). Catalysed by malate-CoA ligase subunit alpha: AMD1_PA0301; malate-CoA ligase subunit beta: AMD1_PA0302.
9. L-Malyl-CoA <=> Glyoxylate. Reaction R00473 (mcl), as in step 5 of module M00012.
10. Glyoxylate <=> Glycine. Reaction R00588 (sgaA), as in step 2 of module M00346.

KDO2-lipid A biosynthesis, Raetz pathway, LpxL-LpxM type (module M00060, partly present)
1. UDP-N-acetyl-alpha-D-glucosamine <=> UDP-3-O-(3-hydroxytetradecanoyl)-N-acetylglucosamine. (3R)-3-Hydroxytetradecanoyl-[acyl-carrier protein] + UDP-N-acetyl-alpha-D-glucosamine <=> Acyl-carrier protein + UDP-3-O-(3-hydroxytetradecanoyl)-N-acetylglucosamine (R04567, EC 2.3.1.129). Catalysed by UDP-N-acetylglucosamine acyltransferase: lpxA (AMD1_3292).
2. UDP-3-O-(3-hydroxytetradecanoyl)-N-acetylglucosamine <=> UDP-3-O-(3-hydroxytetradecanoyl)-D-glucosamine. UDP-3-O-(3-hydroxytetradecanoyl)-N-acetylglucosamine + H2O <=> UDP-3-O-(3-hydroxytetradecanoyl)-D-glucosamine + Acetate (R04587, EC 3.5.1.108). Catalysed by UDP-3-O-[3-hydroxymyristoyl] N-acetylglucosamine deacetylase: lpxC (AMD1_2713).
3. UDP-3-O-(3-hydroxytetradecanoyl)-D-glucosamine <=> UDP-2,3-bis(3-hydroxytetradecanoyl)glucosamine. UDP-3-O-(3-hydroxytetradecanoyl)-D-glucosamine + (3R)-3-Hydroxytetradecanoyl-[acyl-carrier protein] <=> UDP-2,3-bis(3-hydroxytetradecanoyl)glucosamine + Acyl-carrier protein (R04550, EC 2.3.1.191). Catalysed by UDP-3-O-[3-hydroxymyristoyl] glucosamine N-acyltransferase: lpxD (AMD1_3290).
4. UDP-2,3-bis(3-hydroxytetradecanoyl)glucosamine <=> Lipid X. UDP-2,3-bis(3-hydroxytetradecanoyl)glucosamine + H2O <=> UMP + Lipid X (R04549, EC 3.6.1.54). Catalysed by UDP-2,3-diacylglucosamine hydrolase: lpxI (AMD1_3293).
5. UDP-2,3-bis(3-hydroxytetradecanoyl)glucosamine + Lipid X <=> Lipid A disaccharide. UDP-2,3-bis(3-hydroxytetradecanoyl)glucosamine + Lipid X <=> UDP + Lipid A disaccharide (R04606, EC 2.4.1.182). Catalysed by lipid-A-disaccharide synthase: lpxB (AMD1_3294).
6. Lipid A disaccharide <=> 2,3,2'3'-Tetrakis(3-hydroxytetradecanoyl)-D-glucosaminyl-1,6-beta-D-glucosamine 1,4'-bisphosphate. ATP + Lipid A disaccharide <=> ADP + 2,3,2'3'-Tetrakis(3-hydroxytetradecanoyl)-D-glucosaminyl-1,6-beta-D-glucosamine 1,4'-bisphosphate (R04657, EC 2.7.1.130). Catalysed by tetraacyldisaccharide 4'-kinase: lpxK (AMD1_4128).
7. 2,3,2'3'-Tetrakis(3-hydroxytetradecanoyl)-D-glucosaminyl-1,6-beta-D-glucosamine 1,4'-bisphosphate <=> 3-Deoxy-D-manno-octulosonyl-lipid IV(A). 2,3,2'3'-Tetrakis(3-hydroxytetradecanoyl)-D-glucosaminyl-1,6-beta-D-glucosamine 1,4'-bisphosphate + CMP-3-deoxy-D-manno-octulosonate <=> 3-Deoxy-D-manno-octulosonyl-lipid IV(A) + CMP (R04658, EC 2.4.99.12). Catalysed by 3-deoxy-D-manno-octulosonic-acid transferase: AMD1_4129.
8. 3-Deoxy-D-manno-octulosonyl-lipid IV(A) <=> KDO2-lipid IVA. 3-Deoxy-D-manno-octulosonyl-lipid IV(A) + CMP-3-deoxy-D-manno-octulosonate <=> KDO2-lipid IVA + CMP (R05074, EC 2.4.99.13). Catalysed by 3-deoxy-D-manno-octulosonic-acid transferase: AMD1_4129.
9. KDO2-lipid IVA <=> Lauroyl-KDO2-lipid IV(A). Dodecanoyl-[acyl-carrier protein] + KDO2-lipid IVA <=> Lauroyl-KDO2-lipid IV(A) + Acyl-carrier protein (R05146, EC 2.3.1.241). Catalysed by Kdo2-lipid IVA lauroyltransferase/acyltransferase: AMD1_2963.
10. Lauroyl-KDO2-lipid IV(A) <=> KDO2-lipid A. Reaction R05075. No gene is listed for this step.

Cobalamin biosynthesis, cobyrinate a,c-diamide => cobalamin (module M00122, partly present)
1. Cob(II)yrinate a,c diamide <=> Adenosyl cobyrinate a,c diamide. 2 ATP + 2 Cob(II)yrinate a,c diamide + [Reduced NADPH---hemoprotein reductase] <=> 2 Triphosphate + 2 Adenosyl cobyrinate a,c diamide + [Oxidized NADPH---hemoprotein reductase] (R12184, EC 2.5.1.17). Catalysed by cob(I)alamin adenosyltransferase: AMD1_1742; cob(I)alamin adenosyltransferase: cobO (AMD1_2866).
2. Adenosyl cobyrinate a,c diamide <=> Adenosyl cobyrinate hexaamide. Adenosyl cobyrinate a,c diamide + 4 L-Glutamine + 4 ATP + 4 H2O <=> Adenosyl cobyrinate hexaamide + 4 L-Glutamate + 4 Orthophosphate + 4 ADP (R05225, EC 6.3.5.10). Catalysed by adenosylcobyric acid synthase: cobQ (AMD1_2945).
3. Adenosyl cobyrinate hexaamide <=> Adenosyl cobinamide. ATP + Adenosyl cobyrinate hexaamide + (R)-1-Aminopropan-2-ol <=> ADP + Orthophosphate + Adenosyl cobinamide (R07302, EC 6.3.1.10). Catalysed by cobalamin biosynthesis protein CobC: cobC (AMD1_2868); adenosylcobinamide-phosphate synthase: cobD (AMD1_2867).
4. Adenosyl cobinamide <=> Adenosyl cobinamide phosphate. Adenosyl cobinamide + ATP <=> Adenosyl cobinamide phosphate + ADP (R05221, EC 2.7.1.156). Catalysed by adenosylcobinamide kinase / adenosylcobinamide-phosphate guanylyltransferase: cobP (AMD1_2865). Alternatively: Adenosyl cobinamide + GTP <=> Adenosyl cobinamide phosphate + GDP (R06558, EC 2.7.1.156). Catalysed by adenosylcobinamide kinase / adenosylcobinamide-phosphate guanylyltransferase: cobP.
* Alternative to steps 3-4: Adenosyl cobyrinate hexaamide <=> Adenosyl cobinamide phosphate. Adenosyl cobyrinate hexaamide + D-1-Aminopropan-2-ol O-phosphate + ATP <=> Adenosyl cobinamide phosphate + ADP + Orthophosphate (R06529, EC 6.3.1.10). Catalysed by cobalamin biosynthesis protein CobC: cobC; adenosylcobinamide-phosphate synthase: cobD.
5. Adenosyl cobinamide phosphate <=> Adenosine-GDP-cobinamide. Adenosyl cobinamide phosphate + GTP <=> Adenosine-GDP-cobinamide + Diphosphate (R05222, EC 2.7.7.62). Catalysed by adenosylcobinamide kinase / adenosylcobinamide-phosphate guanylyltransferase: cobP.
6. New starting compound: Dimethylbenzimidazole <=> N1-(5-Phospho-alpha-D-ribosyl)-5,6-dimethylbenzimidazole. Nicotinate D-ribonucleotide + Dimethylbenzimidazole <=> Nicotinate + N1-(5-Phospho-alpha-D-ribosyl)-5,6-dimethylbenzimidazole + H+ (R04148, EC 2.4.2.21). Catalysed by nicotinate-nucleotide--dimethylbenzimidazole phosphoribosyltransferase: cobT (AMD1_2812), cobT (AMD1_3168).
7. N1-(5-Phospho-alpha-D-ribosyl)-5,6-dimethylbenzimidazole <=> alpha-Ribazole. Reaction R04594. No gene is listed for this step.
8. Adenosine-GDP-cobinamide + alpha-Ribazole <=> Cobamide coenzyme. Cobamide coenzyme + GMP <=> Adenosine-GDP-cobinamide + alpha-Ribazole (R05223, EC 2.7.8.26). Catalysed by adenosylcobinamide-GDP ribazoletransferase: cobS (AMD1_2813).

Riboflavin biosynthesis, plants and bacteria, GTP => riboflavin/FMN/FAD (module M00125, partly present)
1. GTP <=> 2,5-Diamino-6-(5-phospho-D-ribosylamino)pyrimidin-4(3H)-one. GTP + 4 H2O <=> Formate + 2,5-Diamino-6-(5-phospho-D-ribosylamino)pyrimidin-4(3H)-one + 2 Orthophosphate (R00425, EC 3.5.4.25). Catalysed by 3,4-dihydroxy 2-butanone 4-phosphate synthase / GTP cyclohydrolase II: ribBA (AMD1_4546).
2. 2,5-Diamino-6-(5-phospho-D-ribosylamino)pyrimidin-4(3H)-one <=> 5-Amino-6-(5'-phosphoribosylamino)uracil. 2,5-Diamino-6-(5-phospho-D-ribosylamino)pyrimidin-4(3H)-one + H2O <=> 5-Amino-6-(5'-phosphoribosylamino)uracil + Ammonia (R03459, EC 3.5.4.26). Catalysed by diaminohydroxyphosphoribosylaminopyrimidine deaminase / 5-amino-6-(5-phosphoribosylamino)uracil reductase: AMD1_3983.
3. 5-Amino-6-(5'-phosphoribosylamino)uracil <=> 5-Amino-6-(5'-phospho-D-ribitylamino)uracil. 5-Amino-6-(5'-phospho-D-ribitylamino)uracil + NADP+ <=> 5-Amino-6-(5'-phosphoribosylamino)uracil + NADPH + H+ (R03458, EC 1.1.1.193). Catalysed by diaminohydroxyphosphoribosylaminopyrimidine deaminase / 5-amino-6-(5-phosphoribosylamino)uracil reductase: AMD1_3983.
4. 5-Amino-6-(5'-phospho-D-ribitylamino)uracil <=> 5-Amino-6-(1-D-ribitylamino)uracil. Reaction R07280. No gene is listed for this step.
5. New starting compound: D-Ribulose 5-phosphate <=> L-3,4-Dihydroxybutan-2-one 4-phosphate. D-Ribulose 5-phosphate <=> L-3,4-Dihydroxybutan-2-one 4-phosphate + Formate (R07281, EC 4.1.99.12). Catalysed by 3,4-dihydroxy 2-butanone 4-phosphate synthase / GTP cyclohydrolase II: ribBA.
6. 5-Amino-6-(1-D-ribitylamino)uracil + L-3,4-Dihydroxybutan-2-one 4-phosphate <=> 6,7-Dimethyl-8-(D-ribityl)lumazine. 5-Amino-6-(1-D-ribitylamino)uracil + L-3,4-Dihydroxybutan-2-one 4-phosphate <=> 6,7-Dimethyl-8-(D-ribityl)lumazine + 2 H2O + Orthophosphate (R04457, EC 2.5.1.78). Catalysed by 6,7-dimethyl-8-ribityllumazine synthase: ribH (AMD1_2253), ribE (AMD1_3981).
7. 6,7-Dimethyl-8-(D-ribityl)lumazine <=> Riboflavin. 2 6,7-Dimethyl-8-(D-ribityl)lumazine <=> Riboflavin + 5-Amino-6-(1-D-ribitylamino)uracil (R00066, EC 2.5.1.9). Catalysed by riboflavin synthase: ribE (AMD1_3982).
8. Riboflavin <=> FMN. ATP + Riboflavin <=> ADP + FMN (R00549, EC 2.7.1.26). Catalysed by riboflavin kinase / FMN adenylyltransferase: AMD1_4146, ribF (AMD1_PA0094).
9. FMN <=> FAD. ATP + FMN <=> Diphosphate + FAD (R00161, EC 2.7.7.2). Catalysed by riboflavin kinase / FMN adenylyltransferase: AMD1_4146, ribF.

Deoxyribonucleotide biosynthesis, ADP/GDP/CDP/UDP => dATP/dGTP/dCTP/dUTP (module M00053, partly present)
1. ADP <=> dADP. dADP + Thioredoxin disulfide + H2O <=> Thioredoxin + ADP (R02017, EC 1.17.4.1). Catalysed by ribonucleoside-diphosphate reductase alpha chain: nrdJ (AMD1_3835).
2. dADP <=> dATP. ATP + dADP <=> ADP + dATP (R01137, EC 2.7.4.6). Catalysed by nucleoside-diphosphate kinase: ndk.
3. New starting compound: GDP <=> dGDP. dGDP + Thioredoxin disulfide + H2O <=> GDP + Thioredoxin (R02019, EC 1.17.4.1). Catalysed by ribonucleoside-diphosphate reductase alpha chain: nrdJ.
4. dGDP <=> dGTP. ATP + dGDP <=> ADP + dGTP (R01857, EC 2.7.4.6). Catalysed by nucleoside-diphosphate kinase: ndk.
5. New starting compound: CDP <=> dCDP. dCDP + Thioredoxin disulfide + H2O <=> Thioredoxin + CDP (R02024, EC 1.17.4.1). Catalysed by ribonucleoside-diphosphate reductase alpha chain: nrdJ.
6. dCDP <=> dCTP. ATP + dCDP <=> ADP + dCTP (R02326, EC 2.7.4.6). Catalysed by nucleoside-diphosphate kinase: ndk.
7. New starting compound: UDP <=> dUDP. dUDP + Thioredoxin disulfide + H2O <=> Thioredoxin + UDP (R02018, EC 1.17.4.1). Catalysed by ribonucleoside-diphosphate reductase alpha chain: nrdJ.
8. dUDP <=> dUTP. ATP + dUDP <=> ADP + dUTP (R02331, EC 2.7.4.6). Catalysed by nucleoside-diphosphate kinase: ndk.

Ethylmalonyl pathway (module M00373, partly present)
1. Acetyl-CoA <=> Acetoacetyl-CoA. Reaction R00238 (atoB, AMD1_4429, AMD1_4940), as in step 28 of module M00087.
2. Acetoacetyl-CoA <=> (R)-3-Hydroxybutanoyl-CoA. (R)-3-Hydroxybutanoyl-CoA + NADP+ <=> Acetoacetyl-CoA + NADPH + H+ (R01977, EC 1.1.1.36). Catalysed by acetoacetyl-CoA reductase: fabG (AMD1_1356).
3. (R)-3-Hydroxybutanoyl-CoA <=> Crotonoyl-CoA. Reaction R03027. No gene is listed for this step.
4. Crotonoyl-CoA <=> (2S)-Ethylmalonyl-CoA. Reaction R09291. No gene is listed for this step.
5. (2S)-Ethylmalonyl-CoA <=> (2R)-Ethylmalonyl-CoA (R09979, EC 5.1.99.1). Catalysed by methylmalonyl-CoA/ethylmalonyl-CoA epimerase: AMD1_2846.
6. (2R)-Ethylmalonyl-CoA <=> (2S)-Methylsuccinyl-CoA. Reaction R09292. No gene is listed for this step.
7. (2S)-Methylsuccinyl-CoA <=> 2-Methylfumaryl-CoA. Reaction R09293. No gene is listed for this step.
8. 2-Methylfumaryl-CoA <=> L-erythro-3-Methylmalyl-CoA. Reaction R05076. No gene is listed for this step.
9. L-erythro-3-Methylmalyl-CoA <=> Propanoyl-CoA + Glyoxylate. Propanoyl-CoA + Glyoxylate <=> L-erythro-3-Methylmalyl-CoA (R00934, EC 4.1.3.24). Catalysed by malyl-CoA/(S)-citramalyl-CoA lyase: mcl.
10. Glyoxylate <=> L-Malyl-CoA. Reaction R00473 (mcl), as in step 5 of module M00012.
11. L-Malyl-CoA <=> (S)-Malate. Reaction R10612. No gene is listed for this step.
12. From the product of step 9: Propanoyl-CoA <=> (S)-Methylmalonyl-CoA. Reaction R01859 (pccA, pccB), as in step 1 of module M00741.
13. (S)-Methylmalonyl-CoA <=> (R)-Methylmalonyl-CoA. Reaction R02765 (AMD1_2846), as in step 2 of module M00741.
14. (R)-Methylmalonyl-CoA <=> Succinyl-CoA. Reaction R00833 (scpA), as in step 3 of module M00741.

Pimeloyl-ACP biosynthesis, BioC-BioH pathway, malonyl-ACP => pimeloyl-ACP (module M00572, partly present)
1. Malonyl-[acyl-carrier protein] <=> Malonyl-[acp] methyl ester. Reaction R09543. No gene is listed for this step.
2. Malonyl-[acp] methyl ester <=> 3-Ketoglutaryl-[acp] methyl ester. Malonyl-[acp] methyl ester + Malonyl-[acyl-carrier protein] <=> 3-Ketoglutaryl-[acp] methyl ester + CO2 + Acyl-carrier protein (R10115, EC 2.3.1.179, 2.3.1.41). Catalysed by 3-oxoacyl-[acyl-carrier-protein] synthase I: fabB, AMD1_3436; 3-oxoacyl-[acyl-carrier-protein] synthase II: fabF.
3. 3-Ketoglutaryl-[acp] methyl ester <=> 3-Hydroxyglutaryl-[acp] methyl ester. 3-Ketoglutaryl-[acp] methyl ester + NADPH + H+ <=> 3-Hydroxyglutaryl-[acp] methyl ester + NADP+ (R10116, EC 1.1.1.100). Catalysed by 3-oxoacyl-[acyl-carrier protein] reductase: fabG, tsaC.
4. 3-Hydroxyglutaryl-[acp] methyl ester <=> Enoylglutaryl-[acp] methyl ester. 3-Hydroxyglutaryl-[acp] methyl ester <=> Enoylglutaryl-[acp] methyl ester + H2O (R10117, EC 4.2.1.59). Catalysed by 3-hydroxyacyl-[acyl-carrier-protein] dehydratase: fabZ.
5. Enoylglutaryl-[acp] methyl ester <=> Glutaryl-[acp] methyl ester. Enoylglutaryl-[acp] methyl ester + NADPH + H+ <=> Glutaryl-[acp] methyl ester + NADP+ (R10118, EC 1.3.1.10). Catalysed by enoyl-[acyl-carrier protein] reductase I: fabI.
6. Glutaryl-[acp] methyl ester <=> 3-Ketopimeloyl-[acp] methyl ester. Glutaryl-[acp] methyl ester + Malonyl-[acyl-carrier protein] <=> 3-Ketopimeloyl-[acp] methyl ester + CO2 + Acyl-carrier protein (R10119, EC 2.3.1.179, 2.3.1.41). Catalysed by 3-oxoacyl-[acyl-carrier-protein] synthase I: fabB, AMD1_3436; 3-oxoacyl-[acyl-carrier-protein] synthase II: fabF.
7. 3-Ketopimeloyl-[acp] methyl ester <=> 3-Hydroxypimeloyl-[acp] methyl ester. 3-Ketopimeloyl-[acp] methyl ester + NADPH + H+ <=> 3-Hydroxypimeloyl-[acp] methyl ester + NADP+ (R10120, EC 1.1.1.100). Catalysed by 3-oxoacyl-[acyl-carrier protein] reductase: fabG, tsaC.
8. 3-Hydroxypimeloyl-[acp] methyl ester <=> Enoylpimeloyl-[acp] methyl ester. 3-Hydroxypimeloyl-[acp] methyl ester <=> Enoylpimeloyl-[acp] methyl ester + H2O (R10121, EC 4.2.1.59). Catalysed by 3-hydroxyacyl-[acyl-carrier-protein] dehydratase: fabZ.
9. Enoylpimeloyl-[acp] methyl ester <=> Pimeloyl-[acyl-carrier protein] methyl ester. Enoylpimeloyl-[acp] methyl ester + NADPH + H+ <=> Pimeloyl-[acyl-carrier protein] methyl ester + NADP+ (R10122, EC 1.3.1.10). Catalysed by enoyl-[acyl-carrier protein] reductase I: fabI.
10. Pimeloyl-[acyl-carrier protein] methyl ester <=> Pimeloyl-[acyl-carrier protein]. Reaction R09725. No gene is listed for this step.

Leucine degradation, leucine => acetoacetate + acetyl-CoA (module M00036, partly present)
1. L-Leucine <=> 4-Methyl-2-oxopentanoate. L-Leucine + 2-Oxoglutarate <=> 4-Methyl-2-oxopentanoate + L-Glutamate (R01090, EC 2.6.1.42). Catalysed by branched-chain amino acid aminotransferase: ilvE, AMD1_4420.
2. 4-Methyl-2-oxopentanoate + Enzyme N6-(lipoyl)lysine => [Dihydrolipoyllysine-residue (2-methylpropanoyl)transferase] S-(3-methylbutanoyl)dihydrolipoyllysine. 4-Methyl-2-oxopentanoate + Thiamin diphosphate <=> 3-Methyl-1-hydroxybutyl-ThPP + CO2 (R07601, EC 1.2.4.4). Catalysed by 2-oxoisovalerate dehydrogenase E1 component subunit alpha: bkdA (AMD1_1648); 2-oxoisovalerate dehydrogenase E1 component subunit beta: bkdA (AMD1_1649). Then: 3-Methyl-1-hydroxybutyl-ThPP + Enzyme N6-(lipoyl)lysine <=> [Dihydrolipoyllysine-residue (2-methylpropanoyl)transferase] S-(3-methylbutanoyl)dihydrolipoyllysine + Thiamin diphosphate (R07602, EC 1.2.4.4). Catalysed by 2-oxoisovalerate dehydrogenase E1 component subunit alpha: bkdA; 2-oxoisovalerate dehydrogenase E1 component subunit beta: bkdA.
3. [Dihydrolipoyllysine-residue (2-methylpropanoyl)transferase] S-(3-methylbutanoyl)dihydrolipoyllysine <=> 3-Methylbutanoyl-CoA + Enzyme N6-(dihydrolipoyl)lysine. 3-Methylbutanoyl-CoA + Enzyme N6-(dihydrolipoyl)lysine <=> CoA + [Dihydrolipoyllysine-residue (2-methylpropanoyl)transferase] S-(3-methylbutanoyl)dihydrolipoyllysine (R04097, EC 2.3.1.168). Catalysed by 2-oxoisovalerate dehydrogenase E2 component (dihydrolipoyl transacylase): bkdB (AMD1_1650).
4. Enzyme N6-(dihydrolipoyl)lysine <=> Enzyme N6-(lipoyl)lysine. Reaction R07618 (lpd, lpdA), as in step 6 of module M00009.
5. From the product of step 3: 3-Methylbutanoyl-CoA <=> 3-Methylcrotonyl-CoA. 3-Methylbutanoyl-CoA + FAD <=> 3-Methylcrotonyl-CoA + FADH2 (R04095, EC 1.3.8.4, 1.3.8.7). Catalysed by acyl-CoA dehydrogenase: bbsG, AMD1_1890; isovaleryl-CoA dehydrogenase: mmgC (AMD1_4349).
6. 3-Methylcrotonyl-CoA <=> 3-Methylglutaconyl-CoA. ATP + 3-Methylcrotonyl-CoA + HCO3- <=> ADP + Orthophosphate + 3-Methylglutaconyl-CoA (R04138, EC 6.4.1.4). Catalysed by 3-methylcrotonyl-CoA carboxylase alpha subunit: accA (AMD1_4354); 3-methylcrotonyl-CoA carboxylase beta subunit: AMD1_4353.
7. 3-Methylglutaconyl-CoA <=> (S)-3-Hydroxy-3-methylglutaryl-CoA. Reaction R02085. No gene is listed for this step.
8. (S)-3-Hydroxy-3-methylglutaryl-CoA <=> Acetoacetate. Reaction R01360. No gene is listed for this step.

C5 isoprenoid biosynthesis, non-mevalonate pathway (module M00096, partly present)
1. D-Glyceraldehyde 3-phosphate + Pyruvate <=> 1-Deoxy-D-xylulose 5-phosphate. Pyruvate + D-Glyceraldehyde 3-phosphate <=> 1-Deoxy-D-xylulose 5-phosphate + CO2 (R05636, EC 2.2.1.7). Catalysed by 1-deoxy-D-xylulose-5-phosphate synthase: dxs (AMD1_4536).
2. 1-Deoxy-D-xylulose 5-phosphate <=> 2-C-Methyl-D-erythritol 4-phosphate. Reaction R05688. No gene is listed for this step.
3. 2-C-Methyl-D-erythritol 4-phosphate <=> 4-(Cytidine 5'-diphospho)-2-C-methyl-D-erythritol. 2-C-Methyl-D-erythritol 4-phosphate + CTP <=> 4-(Cytidine 5'-diphospho)-2-C-methyl-D-erythritol + Diphosphate (R05633, EC 2.7.7.60). Catalysed by 2-C-methyl-D-erythritol 4-phosphate cytidylyltransferase / 2-C-methyl-D-erythritol 2,4-cyclodiphosphate synthase: ispDF (AMD1_3326).
4. 4-(Cytidine 5'-diphospho)-2-C-methyl-D-erythritol <=> 2-Phospho-4-(cytidine 5'-diphospho)-2-C-methyl-D-erythritol. 4-(Cytidine 5'-diphospho)-2-C-methyl-D-erythritol + ATP <=> 2-Phospho-4-(cytidine 5'-diphospho)-2-C-methyl-D-erythritol + ADP (R05634, EC 2.7.1.148). Catalysed by 4-diphosphocytidyl-2-C-methyl-D-erythritol kinase: ispE (AMD1_4579).
5. 2-Phospho-4-(cytidine 5'-diphospho)-2-C-methyl-D-erythritol <=> 2-C-Methyl-D-erythritol 2,4-cyclodiphosphate. 2-Phospho-4-(cytidine 5'-diphospho)-2-C-methyl-D-erythritol <=> 2-C-Methyl-D-erythritol 2,4-cyclodiphosphate + CMP (R05637, EC 4.6.1.12). Catalysed by 2-C-methyl-D-erythritol 4-phosphate cytidylyltransferase / 2-C-methyl-D-erythritol 2,4-cyclodiphosphate synthase: ispDF.
6. 2-C-Methyl-D-erythritol 2,4-cyclodiphosphate <=> 1-Hydroxy-2-methyl-2-butenyl 4-diphosphate. 2-C-Methyl-D-erythritol 2,4-cyclodiphosphate + 2 Reduced ferredoxin <=> 1-Hydroxy-2-methyl-2-butenyl 4-diphosphate + H2O + 2 Oxidized ferredoxin (R08689, EC 1.17.7.1). Catalysed by (E)-4-hydroxy-3-methylbut-2-enyl-diphosphate synthase: ispG (AMD1_1344). Alternatively: 1-Hydroxy-2-methyl-2-butenyl 4-diphosphate + H2O + Oxidized flavodoxin <=> 2-C-Methyl-D-erythritol 2,4-cyclodiphosphate + Reduced flavodoxin (R10859, EC 1.17.7.3). Catalysed by (E)-4-hydroxy-3-methylbut-2-enyl-diphosphate synthase: ispG.
7. 1-Hydroxy-2-methyl-2-butenyl 4-diphosphate <=> Isopentenyl diphosphate. 1-Hydroxy-2-methyl-2-butenyl 4-diphosphate + 2 Reduced ferredoxin + 2 H+ <=> Isopentenyl diphosphate + 2 Oxidized ferredoxin + H2O (R05884, EC 1.17.7.4). Catalysed by 4-hydroxy-3-methylbut-2-en-1-yl diphosphate reductase: ispH (AMD1_4520).
8. Isopentenyl diphosphate <=> Dimethylallyl diphosphate. Reaction R01123. No gene is listed for this step.

De novo pyrimidine biosynthesis, glutamine (+ PRPP) => UMP (module M00051, partly present)
1. L-Glutamine <=> Carbamoyl phosphate. 2 ATP + L-Glutamine + HCO3- + H2O <=> 2 ADP + Orthophosphate + L-Glutamate + Carbamoyl phosphate (R00575, EC 6.3.5.5). Catalysed by carbamoyl-phosphate synthase large subunit: carB (AMD1_2431); carbamoyl-phosphate synthase small subunit: carA (AMD1_2443).
2. Carbamoyl phosphate <=> N-Carbamoyl-L-aspartate. Carbamoyl phosphate + L-Aspartate <=> Orthophosphate + N-Carbamoyl-L-aspartate (R01397, EC 2.1.3.2). Catalysed by aspartate carbamoyltransferase catalytic subunit: pyrB (AMD1_3250).
3. N-Carbamoyl-L-aspartate <=> (S)-Dihydroorotate. (S)-Dihydroorotate + H2O <=> N-Carbamoyl-L-aspartate (R01993, EC 3.5.2.3). Catalysed by dihydroorotase: pyrC (AMD1_3249), AMD1_4278.
4. (S)-Dihydroorotate <=> Orotate. (S)-Dihydroorotate + Quinone <=> Orotate + Hydroquinone (R01868, EC 1.3.5.2). Catalysed by dihydroorotate dehydrogenase: pyrD (AMD1_4835).
5. Orotate + 5-Phospho-alpha-D-ribose 1-diphosphate <=> Orotidine 5'-phosphate. Orotidine 5'-phosphate + Diphosphate <=> Orotate + 5-Phospho-alpha-D-ribose 1-diphosphate (R01870, EC 2.4.2.10). Catalysed by orotate phosphoribosyltransferase: pyrE (AMD1_4328).
6. Orotidine 5'-phosphate <=> UMP. Orotidine 5'-phosphate <=> UMP + CO2 (R00965, EC 4.1.1.23). Catalysed by orotidine-5'-phosphate decarboxylase: pyrF (AMD1_0760).

F420 biosynthesis, archaea (module M00378, partly present)
1. 5-Amino-6-(1-D-ribitylamino)uracil <=> 5-Amino-5-(4-hydroxybenzyl)-6-(D-ribitylimino)-5,6-dihydrouracil. 5-Amino-6-(1-D-ribitylamino)uracil + L-Tyrosine + S-Adenosyl-L-methionine <=> 5-Amino-5-(4-hydroxybenzyl)-6-(D-ribitylimino)-5,6-dihydrouracil + Iminoglycine + L-Methionine + 5'-Deoxyadenosine (R12161, EC 2.5.1.147). Catalysed by FO synthase: fbiC (AMD1_0564).
2. 5-Amino-5-(4-hydroxybenzyl)-6-(D-ribitylimino)-5,6-dihydrouracil <=> 7,8-Didemethyl-8-hydroxy-5-deazariboflavin. 5-Amino-5-(4-hydroxybenzyl)-6-(D-ribitylimino)-5,6-dihydrouracil + S-Adenosyl-L-methionine <=> 7,8-Didemethyl-8-hydroxy-5-deazariboflavin + Ammonia + L-Methionine + 5'-Deoxyadenosine (R12162, EC 4.3.1.32). Catalysed by FO synthase: fbiC.
3. New starting compound: (2S)-2-Phospholactate <=> (2S)-Lactyl-2-diphospho-5'-guanosine. (2S)-2-Phospholactate + GTP <=> (2S)-Lactyl-2-diphospho-5'-guanosine + Diphosphate (R09397, EC 2.7.7.68). Catalysed by 2-phospho-L-lactate/phosphoenolpyruvate guanylyltransferase: fbiD (AMD1_0563).
4. (2S)-Lactyl-2-diphospho-5'-guanosine + 7,8-Didemethyl-8-hydroxy-5-deazariboflavin <=> Coenzyme F420-0. 7,8-Didemethyl-8-hydroxy-5-deazariboflavin + (2S)-Lactyl-2-diphospho-5'-guanosine <=> Coenzyme F420-0 + GMP (R09398, EC 2.7.8.28). Catalysed by LPPG:FO 2-phospho-L-lactate transferase: AMD1_0562.
5. Coenzyme F420-0 <=> Coenzyme F420-1. Coenzyme F420-0 + GTP + L-Glutamate <=> Coenzyme F420-1 + GDP + Orthophosphate (R09399, EC 6.3.2.31). Catalysed by coenzyme F420-0:L-glutamate ligase / coenzyme F420-1:gamma-L-glutamate ligase: cofE (AMD1_0561).
6. Coenzyme F420-1 <=> Coenzyme F420. Coenzyme F420-1 + GTP + L-Glutamate <=> Coenzyme F420 + GDP + Orthophosphate (R09400, EC 6.3.2.34). Catalysed by coenzyme F420-0:L-glutamate ligase / coenzyme F420-1:gamma-L-glutamate ligase: cofE.

Pyrimidine deoxyribonucleotide biosynthesis, UDP => dTTP (module M00938, partly present)
1. UDP <=> dUDP. Reaction R02018 (nrdJ), as in step 7 of module M00053.
2. dUDP <=> dUTP. Reaction R02331 (ndk), as in step 8 of module M00053.
3. dUTP <=> dUMP. dUTP + H2O <=> dUMP + Diphosphate (R02100, EC 3.6.1.23). Catalysed by dUTP diphosphatase: dut (AMD1_0401).
4. dUMP <=> dTMP. dUMP + 5,10-Methylenetetrahydrofolate <=> Dihydrofolate + dTMP (R02101, EC 2.1.1.45). Catalysed by thymidylate synthase: thyA (AMD1_2748).
5. dTMP <=> dTDP. ATP + dTMP <=> ADP + dTDP (R02094, EC 2.7.4.9). Catalysed by dTMP kinase: tmk (AMD1_3464).
6. dTDP <=> dTTP. ATP + dTDP <=> ADP + dTTP (R02093, EC 2.7.4.6). Catalysed by nucleoside-diphosphate kinase: ndk.

Betaine degradation, bacteria, betaine => pyruvate (module M00975, partly present)
1. Betaine <=> N,N-Dimethylglycine. Betaine + NADH + H+ + Oxygen <=> N,N-Dimethylglycine + NAD+ + Formaldehyde + H2O (R13016, EC 1.14.13.251). Catalysed by glycine betaine monooxygenase A: antA (AMD1_PA0246).
2. N,N-Dimethylglycine <=> Sarcosine. N,N-Dimethylglycine + Tetrahydrofolate + Electron-transferring flavoprotein <=> Sarcosine + 5,10-Methylenetetrahydrofolate + Reduced electron-transferring flavoprotein (R01565, EC 1.5.8.4). Catalysed by dimethylglycine dehydrogenase: gcvT (AMD1_2874), gcvT (AMD1_2933), gcvT (AMD1_3493).
3. Sarcosine <=> Glycine. Sarcosine + H2O + Oxygen <=> Glycine + Formaldehyde + Hydrogen peroxide (R00610, EC 1.5.3.1). Catalysed by sarcosine oxidase, subunit alpha: soxA (AMD1_1961), AMD1_3490; sarcosine oxidase, subunit beta: soxB (AMD1_1957), soxB (AMD1_3492); sarcosine oxidase, subunit delta: AMD1_1960, AMD1_3491; sarcosine oxidase, subunit gamma: AMD1_1962, AMD1_3489. Alternatively: Sarcosine + Tetrahydrofolate + Oxygen <=> Glycine + 5,10-Methylenetetrahydrofolate + Hydrogen peroxide (R12967, EC 1.5.3.24). Catalysed by sarcosine oxidase, subunit alpha: soxA, AMD1_3490; sarcosine oxidase, subunit beta: soxB; sarcosine oxidase, subunit delta: AMD1_1960, AMD1_3491; sarcosine oxidase, subunit gamma: AMD1_1962, AMD1_3489.
4. Glycine <=> L-Serine. Reaction R00945 (glyA), as in step 1 of module M00140.
5. L-Serine <=> Pyruvate. L-Serine <=> Pyruvate + Ammonia (R00220, EC 4.3.1.17, 4.3.1.19). Catalysed by L-serine dehydratase: sdaA (AMD1_0533), sdaA (AMD1_3262); threonine dehydratase: ilvA (AMD1_3813), tdcB (AMD1_4432), AMD1_PA0170.

NAD biosynthesis, tryptophan => quinolinate => NAD (module M00912, partly present)
1. L-Tryptophan <=> L-Formylkynurenine. L-Tryptophan + Oxygen <=> L-Formylkynurenine (R00678, EC 1.13.11.11). Catalysed by tryptophan 2,3-dioxygenase: kynA (AMD1_PA0181).
2. L-Formylkynurenine <=> L-Kynurenine. Reaction R01959. No gene is listed for this step.
3. L-Kynurenine <=> 3-Hydroxy-L-kynurenine. Reaction R01960. No gene is listed for this step.
4. 3-Hydroxy-L-kynurenine <=> 3-Hydroxyanthranilate. 3-Hydroxy-L-kynurenine + H2O <=> 3-Hydroxyanthranilate + L-Alanine (R02668, EC 3.7.1.3). Catalysed by kynureninase: kynU (AMD1_PA0175).
5. 3-Hydroxyanthranilate <=> 2-Amino-3-carboxymuconate semialdehyde. 3-Hydroxyanthranilate + Oxygen <=> 2-Amino-3-carboxymuconate semialdehyde (R02665, EC 1.13.11.6). Catalysed by 3-hydroxyanthranilate 3,4-dioxygenase: nbaC (AMD1_2509).
6. 2-Amino-3-carboxymuconate semialdehyde <=> Quinolinate. Quinolinate + H2O <=> 2-Amino-3-carboxymuconate semialdehyde (R04293). Non-enzymatic.
7. Quinolinate <=> Nicotinate D-ribonucleotide. Reaction R03348 (nadC), as in step 3 of module M00115.
8. Nicotinate D-ribonucleotide <=> Deamino-NAD+. Reaction R03005 (nadD), as in step 4 of module M00115.
9. Deamino-NAD+ <=> NAD+. Reaction R00189 (nadE), as in step 5 of module M00115.

PreQ1 biosynthesis, GTP => 7-Aminomethyl-7-deazaguanine (module M00988, partly present)
1. GTP <=> Formamidopyrimidine nucleoside triphosphate. Reaction R00428 (folE), as in step 1 of module M00126.
2. Formamidopyrimidine nucleoside triphosphate <=> 2,5-Diaminopyrimidine nucleoside triphosphate. Reaction R05046 (folE), as in step 2 of module M00126.
3. 2,5-Diaminopyrimidine nucleoside triphosphate <=> 2,5-Diamino-6-(5'-triphosphoryl-3',4'-trihydroxy-2'-oxopentyl)-amino-4-oxopyrimidine. Reaction R05048 (folE), as in step 3 of module M00126.
4. 2,5-Diamino-6-(5'-triphosphoryl-3',4'-trihydroxy-2'-oxopentyl)-amino-4-oxopyrimidine <=> 7,8-Dihydroneopterin 3'-triphosphate. Reaction R04639 (folE), as in step 4 of module M00126.
